One subsystem of AGORA2 Salmonella enterica subsp enterica serovar Enteritidis str 607307 6, a genome-scale metabolic model of Salmonella enterica subsp enterica serovar Enteritidis str 607307 6, version 2.01: 20 reactions and 23 genes.

1. Methyltransferase, EC 2.1.1.-
   5 Methyltetrahydropteroyltri L glutamate + S-Adenosyl-L-homocysteine + proton <=> S-Adenosyl-L-methionine + Tetrahydropteroyltri L glutamate  (cytosol)
   Genes: SEEE3076_RS27220
   MetaNetX MNXR29256

2. S-adenosylhomocysteine nucleosidase reversible, EC 3.2.2.9
   S-Adenosyl-L-homocysteine + Water <=> Adenine + S-Ribosyl-L-homocysteine  (cytosol)
   Genes: SEEE3076_RS25250 and SEEE3076_RS25250
   MetaNetX MNXR579

3. S-ribosylhomocysteine cleavage enzyme, EC 4.4.1.21
   S-Ribosyl-L-homocysteine => 4,5-dihydroxy-2,3-pentanedione + L-homocysteine  (cytosol)
   Genes: SEEE3076_RS42885
   MetaNetX MNXR4623

4. Cystathionine Beta-Synthase, EC 4.2.1.22
   L-homocysteine + L-serine => L-cystathionine + Water  (cytosol)
   Genes: 891413.3.1122_5.peg or 891413.3.1134_7.peg or 891413.3.1524_7.peg
   Rhea 10115; KEGG R01290; MetaNetX MNXR97019

5. cystathionine b-lyase, EC 4.4.1.8
   L-cystathionine + Water => L-homocysteine + Ammonium + Pyruvate  (cytosol)
   Genes: 891413.3.4414_18.peg
   MetaNetX MNXR93712

6. Methionine Synthase, EC 2.1.1.13
   5-Methyltetrahydrofolate + L-homocysteine => proton + L-methionine + 5,6,7,8-Tetrahydrofolate  (cytosol)
   Genes: 891413.3.3242.peg
   Rhea 11175; KEGG R00946; MetaNetX MNXR101481

7. Methionine Adenosyltransferase, EC 2.5.1.6
   ATP + Water + L-methionine => S-Adenosyl-L-methionine + hydrogenphosphate + Diphosphate  (cytosol)
   Genes: SEEE3076_RS45070
   Rhea 21083; KEGG R00177; MetaNetX MNXR101407

8. L-methionine-S-oxide reductase, reversible, EC 1.8.4.13, 1.8.4.14
   L-Methionine Sulfoxide + Reduced thioredoxin <=> Water + L-methionine + Oxidized thioredoxin  (cytosol)
   Genes: SEEE3076_RS38390
   MetaNetX MNXR83306

9. cysteine synthase (Thiosulfate), EC 2.5.1.47
   O-Acetyl-L-serine + Reduced thioredoxin + thiosulfate(2-) <=> Acetate + L-cysteine + proton + Sulfite + Oxidized thioredoxin  (cytosol)
   Genes: SEEE3076_RS29545
   MetaNetX MNXR82091

10. Cysteine Desulfhydrase, EC 4.4.1.1
   L-cysteine + Water => Hydrogen sulfide + Ammonium + Pyruvate  (cytosol)
   Genes: SEEE3076_RS44720
   MetaNetX MNXR82085

11. cysteine synthase, EC 2.5.1.47
   O-Acetyl-L-serine + Hydrogen sulfide => Acetate + L-cysteine + proton  (cytosol)
   Genes: 891413.3.1122_5.peg or 891413.3.1134_7.peg or 891413.3.1524_7.peg
   MetaNetX MNXR30965

12. O-Acetyl-L-homoserine succinate-lyase (adding cysteine), EC 2.5.1.48
   O-Acetyl-L-homoserine + L-cysteine => Acetate + L-cystathionine + proton  (cytosol)
   Genes: 891413.3.1751.peg
   MetaNetX MNXR79604

13. O-succinylhomoserine lyase reversible, EC 4.2.99.9
   L-cysteine + O-Succinyl-L-homoserine <=> L-cystathionine + proton + Succinate  (cytosol)
   Genes: SEEE3076_RS32505
   MetaNetX MNXR15065

14. O-succinylhomoserine lyase (elimination), reversible, EC 4.2.99.9
   Water + O-Succinyl-L-homoserine <=> 2-Oxobutanoate + proton + Ammonium + Succinate  (cytosol)
   Genes: SEEE3076_RS32505
   MetaNetX MNXR84197

15. 5 methyltetrahydropteroyltriglutamate homocysteine S methyltransferase, EC 2.1.1.14
   5 Methyltetrahydropteroyltri L glutamate + L-homocysteine => L-methionine + Tetrahydropteroyltri L glutamate  (cytosol)
   Genes: 891413.3.626_18.peg
   MetaNetX MNXR7613

16. homoserine O-succinyltransferase, EC 2.3.1.46
   L-homoserine + Succinyl-CoA => Coenzyme A + O-Succinyl-L-homoserine  (cytosol)
   Genes: 891413.3.3250.peg
   MetaNetX MNXR3051

17. RE3009C
   Phosphoadenosine phosphosulfate + Reduced thioredoxin => 2 proton + adenosine 3,5-bismonophosphate(4-) + Sulfite + Oxidized thioredoxin  (cytosol)
   Genes: unknown gene and SEEE3076_RS45820
   MetaNetX MNXR83571

18. Serine acetyltransferase (EC 2.3.1.30)
   Acetyl-CoA + L-serine => O-Acetyl-L-serine + Coenzyme A  (cytosol)
   Genes: 891413.3.3997_1.peg
   MetaNetX MNXR4808

19. 2-keto-4-methylthiobutyrate transamination, EC 2.6.1.5, 2.6.1.57
   2-keto-4-methylthiobutyrate + L-glutamate => 2-Oxoglutarate + L-methionine  (cytosol)
   Genes: SEEE3076_RS30755
   KEGG R07396; MetaNetX MNXR95923

20. L-Serine Ammonia-Lyase Ec:4.3.1.17
   L-serine => Ammonium + Pyruvate  (cytosol)
   Genes: (SEEE3076_RS40580 or SEEE3076_RS28460 or SEEE3076_RS44325 or SEEE3076_RS45670) and (SEEE3076_RS45670 or SEEE3076_RS28460 or SEEE3076_RS40580 or SEEE3076_RS44325)
   MetaNetX MNXR84190

Genes: SEEE3076_RS27220, SEEE3076_RS25250, SEEE3076_RS44720, 891413.3.1122_5.peg, 891413.3.1134_7.peg, 891413.3.1524_7.peg, SEEE3076_RS29545, 891413.3.4414_18.peg, 891413.3.3250.peg, SEEE3076_RS45070, 891413.3.1751.peg, 891413.3.3242.peg, SEEE3076_RS38390, 891413.3.626_18.peg, SEEE3076_RS45820, SEEE3076_RS42885, 891413.3.3997_1.peg, SEEE3076_RS32505, SEEE3076_RS30755, SEEE3076_RS40580, SEEE3076_RS28460, SEEE3076_RS44325, SEEE3076_RS45670

Subsystem: Methionine and cysteine metabolism